Cardiolipin Biosynthesis CL(16:0/a-17:0/i-21:0/24:0) (SMP0282826)

Organism: Mus musculus
Category: Metabolite Pathway / Metabolic

Description
Cardiolipin (CL) is an important component of the inner mitochondrial membrane where it constitutes about 20% of the total lipid composition. It is essential for the optimal function of numerous enzymes that are involved in mitochondrial energy metabolism (Wikipedia). Cardiolipin biosynthesis occurs mainly in the mitochondria, but there also exists an alternative synthesis route for CDP-diacylglycerol that takes place in the endoplasmic reticulum. This second route may supplement this pathway. All membrane-localized enzymes are coloured dark green in the image. First, dihydroxyacetone phosphate (or glycerone phosphate) from glycolysis is used by the cytosolic enzyme glycerol-3-phosphate dehydrogenase [NAD(+)] to synthesize sn-glycerol 3-phosphate. Second, the mitochondrial outer membrane enzyme glycerol-3-phosphate acyltransferase esterifies an acyl-group to the sn-1 position of sn-glycerol 3-phosphate to form 1-acyl-sn-glycerol 3-phosphate (lysophosphatidic acid or LPA). Third, the enzyme 1-acyl-sn-glycerol-3-phosphate acyltransferase converts LPA into phosphatidic acid (PA or 1,2-diacyl-sn-glycerol 3-phosphate) by esterifying an acyl-group to the sn-2 position of the glycerol backbone. PA is then transferred to the inner mitochondrial membrane to continue cardiolipin synthesis. Fourth, magnesium-dependent phosphatidate cytidylyltransferase catalyzes the conversion of PA into CDP-diacylglycerol. Fifth, CDP-diacylglycerol--glycerol-3-phosphate 3-phosphatidyltransferase synthesizes phosphatidylglycerophosphate (PGP). Sixth, phosphatidylglycerophosphatase and protein-tyrosine phosphatase dephosphorylates PGP to form phosphatidylglycerol (PG). Last, cardiolipin synthase catalyzes the synthesis of cardiolipin by transferring a phosphatidyl group from a second CDP-diacylglycerol to PG. It requires a divalent metal cation cofactor.

Reactions among these elements
1. Dihydroxyacetone phosphate + NADH => Glycerol 3-phosphate + NAD; catalysed by Glycerol-3-phosphate dehydrogenase [NAD(+)], cytoplasmic (Gpd1)

Proteins
Glycerol-3-phosphate dehydrogenase [NAD(+)], cytoplasmic (Gpd1, P13707); Glycerol-3-phosphate dehydrogenase [NAD(+)], cytoplasmic (Gpd1, Q5DTS5); 1-Acyl-sn-glycerol-3-phosphate acyltransferase epsilon (Agpat5, Q9D1E8); 1-acyl-sn-glycerol-3-phosphate acyltransferase epsilon (Agpat5, Q8CGN6); Phosphatidate cytidylyltransferase 2 (Cds2, Q99L43); Phosphatidate cytidylyltransferase 2 (Cds2, Q6NSU1); CDP-diacylglycerol--glycerol-3-phosphate 3-phosphatidyltransferase, mitochondrial (Pgs1, Q8BHF7); CDP-diacylglycerol--glycerol-3-phosphate 3-phosphatidyltransferase, mitochondrial (Pgs1, Q8R4R7); Phosphatidylglycerophosphatase and protein-tyrosine phosphatase 1 (Ptpmt1, Q66GT5); Phosphatidylglycerophosphatase and protein-tyrosine phosphatase 1 (Ptpmt1, Q9D622); Glycerol-3-phosphate acyltransferase

Genes in the diagram
Gpam

Metabolites
Anteisoheptadecanoyl-CoA; Coenzyme A; Cytidine monophosphate; Cytidine triphosphate; Dihydroxyacetone phosphate; Glycerol 3-phosphate; Hydrogen Ion; LysoPA(16:0/0:0); NAD; NADH; PG(16:0/16:0); Phosphate; Pyrophosphate; Water

References
PMID 3027100, PMID 3755721, PMID 3015943, PMID 1721057, PMID 16682971, PMID 16141072